Pathway: Ether lipid metabolism - Yersinia enterocolitica subsp. palearctica Y11 (serotype:0:3)
KEGG pathway yey00565
Organism: Yersinia enterocolitica subsp. palearctica Y11 (serotype:0:3) (Prokaryotes > Bacteria > Enterobacteria > Yersinia)
Projected from a reference pathway through KEGG orthologs, so not all of it need apply to this organism.
Class: Metabolism > Lipid metabolism

Reactions
* O-1-Alk-1-enyl-2-acyl-sn-glycero-3-phosphoethanolamine => 1-(1-Alkenyl)-sn-glycero-3-phosphoethanolamine. O-1-Alk-1-enyl-2-acyl-sn-glycero-3-phosphoethanolamine + H2O <=> 1-(1-Alkenyl)-sn-glycero-3-phosphoethanolamine + Carboxylate (R07379, EC 3.1.1.4). Catalysed by phospholipase A1/A2: phospholipase (Y11_34021).
* 1-Radyl-2-acyl-sn-glycero-3-phosphocholine => 1-Organyl-2-lyso-sn-glycero-3-phosphocholine. 1-Radyl-2-acyl-sn-glycero-3-phosphocholine + H2O <=> 1-Organyl-2-lyso-sn-glycero-3-phosphocholine + Carboxylate (R07387, EC 3.1.1.4). Catalysed by phospholipase A1/A2: phospholipase.
